modelKMX_PH20 (edkerk/pcSecYeastSpecies): Reactions with no subsystem (part 1 of 106)
Organism: an organism or community that the file does not name
17129 reactions and 738 genes.

1. Acetaldehyde:NAD+ oxidoreductase
   acetaldehyde + H2O + NAD => 2 H+ + acetate + NADH  (mitochondrion)
   Genes: KLMA_20673

2. Acetaldehyde:NAD+ oxidoreductase
   acetaldehyde + H2O + NAD => 2 H+ + acetate + NADH  (mitochondrion)
   Genes: KLMA_50012

3. Acetaldehyde:NAD+ oxidoreductase
   acetaldehyde + H2O + NAD => 2 H+ + acetate + NADH  (mitochondrion)
   Genes: KLMA_40404

4. Acetaldehyde:NAD+ oxidoreductase
   acetaldehyde + H2O + NAD => 2 H+ + acetate + NADH  (mitochondrion)
   Genes: KLMA_10742

5. Acetaldehyde:NAD+ oxidoreductase
   acetaldehyde + H2O + NAD => 2 H+ + acetate + NADH  (mitochondrion)
   Genes: KLMA_20672

6. Ethanol:NADP+ oxidoreductase
   H+ + acetaldehyde + NADPH => NADP(+) + ethanol  (mitochondrion)
   Genes: KLMA_40102

7. Acetaldehyde:NADP+ oxidoreductase
   acetaldehyde + H2O + NADP(+) => 2 H+ + acetate + NADPH  (mitochondrion)
   Genes: KLMA_20673

8. Acetaldehyde:NADP+ oxidoreductase
   acetaldehyde + H2O + NADP(+) => 2 H+ + acetate + NADPH  (mitochondrion)
   Genes: KLMA_50012

9. Acetaldehyde:NADP+ oxidoreductase
   acetaldehyde + H2O + NADP(+) => 2 H+ + acetate + NADPH  (mitochondrion)
   Genes: KLMA_40404

10. Acetaldehyde:NADP+ oxidoreductase
   acetaldehyde + H2O + NADP(+) => 2 H+ + acetate + NADPH  (mitochondrion)
   Genes: KLMA_10742

11. Acetaldehyde:NADP+ oxidoreductase
   acetaldehyde + H2O + NADP(+) => 2 H+ + acetate + NADPH  (mitochondrion)
   Genes: KLMA_20672

12. Isocitrate:NADP+ oxidoreductase
   2 H+ + NADP(+) + isocitrate => NADPH + oxalosuccinate  (mitochondrion)
   Genes: KLMA_40470

13. oxalosuccinate carboxy-lyase (2-oxoglutarate-forming)
   oxalosuccinate => carbon dioxide + 2 H+ + 2-oxoglutarate  (mitochondrion)
   Genes: KLMA_40470

14. 2-oxoglutarate[m]+TDP[m]=>3-carboxy-1-hydroxypropyl-ThPP[m]+carbon dioxide[m]
   TDP + 2-oxoglutarate => carbon dioxide + H+ + 3-carboxy-1-hydroxypropyl-ThPP  (mitochondrion)
   Genes: KLMA_60541

15. 3-carboxy-1-hydroxypropyl-ThPP[m]+enzyme N6-(lipoyl)lysine[m]=>[dihydrolipoyllysine-residue succinyltransferase] S-succinyldihydrolipoyllysine[m]+TDP[m]
   3 H+ + enzyme N6-(lipoyl)lysine + 3-carboxy-1-hydroxypropyl-ThPP => TDP + [dihydrolipoyllysine-residue succinyltransferase] S-succinyldihydrolipoyllysine  (mitochondrion)
   Genes: KLMA_60541

16. pyruvate:thiamin diphosphate acetaldehydetransferase (decarboxylating)
   pyruvate + TDP => 2-(alpha-hydroxyethyl)thiamine diphosphate + carbon dioxide + H+  (mitochondrion)
   Genes: KLMA_20278 and KLMA_20172

17. 2-(alpha-hydroxyethyl)thiamine diphosphate[m]+enzyme N6-(lipoyl)lysine[m]=>[dihydrolipoyllysine-residue acetyltransferase] S-acetyldihydrolipoyllysine[m]+TDP[m]
   2-(alpha-hydroxyethyl)thiamine diphosphate + 2 H+ + enzyme N6-(lipoyl)lysine => TDP + [dihydrolipoyllysine-residue acetyltransferase] S-acetyldihydrolipoyllysine  (mitochondrion)
   Genes: KLMA_20278 and KLMA_20172

18. (S)-2-Acetolactate pyruvate-lyase (carboxylating)
   TDP + (S)-2-acetolactate => 2-(alpha-hydroxyethyl)thiamine diphosphate + 2 H+ + pyruvate  (mitochondrion)
   Genes: KLMA_30105

19. (2S,3R)-3-hydroxybutane-1,2,3-tricarboxylate pyruvate-lyase (succinate-forming)
   pyruvate + succinate => (2S,3R)-3-hydroxybutane-1,2,3-tricarboxylic acid  (mitochondrion)
   Genes: KLMA_70179

20. (2S,3R)-3-hydroxybutane-1,2,3-tricarboxylate pyruvate-lyase (succinate-forming)
   (2S,3R)-3-hydroxybutane-1,2,3-tricarboxylic acid => pyruvate + succinate  (mitochondrion)
   Genes: KLMA_70179

21. (2S,3R)-3-hydroxybutane-1,2,3-tricarboxylate pyruvate-lyase (succinate-forming)
   pyruvate + succinate => (2S,3R)-3-hydroxybutane-1,2,3-tricarboxylic acid  (mitochondrion)
   Genes: KLMA_70429

22. (2S,3R)-3-hydroxybutane-1,2,3-tricarboxylate pyruvate-lyase (succinate-forming)
   (2S,3R)-3-hydroxybutane-1,2,3-tricarboxylic acid => pyruvate + succinate  (mitochondrion)
   Genes: KLMA_70429

23. 2-Acetolactate pyruvate-lyase (carboxylating)
   2-(alpha-hydroxyethyl)thiamine diphosphate + 2 H+ + pyruvate => TDP + 2-acetyllactic acid  (mitochondrion)
   Genes: KLMA_30105

24. (S)-2-Acetolactate pyruvate-lyase (carboxylating)
   TDP + (S)-2-acetolactate => 2-(alpha-hydroxyethyl)thiamine diphosphate + 2 H+ + pyruvate  (mitochondrion)
   Genes: KLMA_30148

25. 2-Acetolactate pyruvate-lyase (carboxylating)
   2-(alpha-hydroxyethyl)thiamine diphosphate + 2 H+ + pyruvate => TDP + 2-acetyllactic acid  (mitochondrion)
   Genes: KLMA_30148

26. pyruvate:pyruvate acetaldehydetransferase (decarboxylating);
   H+ + 2 pyruvate => carbon dioxide + (S)-2-acetolactate  (mitochondrion)
   Genes: KLMA_30148 and KLMA_30105

27. (S)-2-Acetolactate methylmutase
   (S)-2-acetolactate => 3-hydroxy-3-methyl-2-oxobutanoic acid  (mitochondrion)
   Genes: KLMA_30631

28. (R)-2,3-Dihydroxy-3-methylbutanoate:NADP+ oxidoreductase (isomerizing)
   H+ + NADPH + 3-hydroxy-3-methyl-2-oxobutanoic acid => NADP(+) + (R)-2,3-dihydroxy-3-methylbutanoate  (mitochondrion)
   Genes: KLMA_30631

29. (R)-2,3-Dihydroxy-3-methylbutanoate:NADP+ oxidoreductase (isomerizing)
   NADP(+) + (R)-2,3-dihydroxy-3-methylbutanoate => H+ + NADPH + 3-hydroxy-3-methyl-2-oxobutanoic acid  (mitochondrion)
   Genes: KLMA_30631

30. (S)-2-Acetolactate methylmutase
   3-hydroxy-3-methyl-2-oxobutanoic acid => (S)-2-acetolactate  (mitochondrion)
   Genes: KLMA_30631

31. (R)-2,3-Dihydroxy-3-methylbutanoate hydro-lyase
   (R)-2,3-dihydroxy-3-methylbutanoate => H2O + 3-methyl-2-oxobutanoate  (mitochondrion)
   Genes: KLMA_40259

32. L-Valine:2-oxoglutarate aminotransferase
   L-glutamate + 3-methyl-2-oxobutanoate => 2-oxoglutarate + L-valine  (mitochondrion)
   Genes: KLMA_10514

33. L-Alanine:2-oxoglutarate aminotransferase
   2-oxoglutarate + L-alanine => pyruvate + L-glutamate  (mitochondrion)
   Genes: KLMA_40139

34. L-Alanine:2-oxoglutarate aminotransferase
   pyruvate + L-glutamate => 2-oxoglutarate + L-alanine  (mitochondrion)
   Genes: KLMA_40139

35. L-Aspartate:2-oxoglutarate aminotransferase
   2-oxoglutarate + L-aspartate => oxaloacetate + L-glutamate  (mitochondrion)
   Genes: KLMA_20153

36. L-Aspartate:2-oxoglutarate aminotransferase
   oxaloacetate + L-glutamate => 2-oxoglutarate + L-aspartate  (mitochondrion)
   Genes: KLMA_20153

37. L-Aspartate:2-oxoglutarate aminotransferase
   2-oxoglutarate + L-aspartate => oxaloacetate + L-glutamate  (mitochondrion)
   Genes: KLMA_40083

38. L-Aspartate:2-oxoglutarate aminotransferase
   oxaloacetate + L-glutamate => 2-oxoglutarate + L-aspartate  (mitochondrion)
   Genes: KLMA_40083

39. L-Leucine:2-oxoglutarate aminotransferase
   2-oxoglutarate + L-leucine => L-glutamate + 4-methyl-2-oxopentanoate  (mitochondrion)
   Genes: KLMA_10514

40. L-Leucine:2-oxoglutarate aminotransferase
   L-glutamate + 4-methyl-2-oxopentanoate => 2-oxoglutarate + L-leucine  (mitochondrion)
   Genes: KLMA_10514

41. L-Valine:2-oxoglutarate aminotransferase
   2-oxoglutarate + L-valine => L-glutamate + 3-methyl-2-oxobutanoate  (mitochondrion)
   Genes: KLMA_10514

42. acetyl-CoA:3-methyl-2-oxobutanoate C-acetyltransferase (thioester-hydrolysing, carboxymethyl-forming);
   H2O + acetyl-CoA + 3-methyl-2-oxobutanoate => H+ + coenzyme A + 2-isopropylmalate  (mitochondrion)
   Genes: KLMA_50402

43. 2-Isopropylmalate hydro-lyase
   2-isopropylmalate => H2O + 2-isopropylmaleic acid  (mitochondrion)
   Genes: KLMA_50154

44. 2-Isopropylmalate hydro-lyase
   H2O + 2-isopropylmaleic acid => 2-isopropylmalate  (mitochondrion)
   Genes: KLMA_50154

45. 3-Isopropylmalate hydro-lyase
   H2O + 2-isopropylmaleic acid => (2R,3S)-3-isopropylmalate  (mitochondrion)
   Genes: KLMA_50154

46. 3-Isopropylmalate hydro-lyase
   (2R,3S)-3-isopropylmalate => H2O + 2-isopropylmaleic acid  (mitochondrion)
   Genes: KLMA_50154

47. 3-Isopropylmalate:NAD+ oxidoreductase
   NAD + (2R,3S)-3-isopropylmalate => H+ + NADH + (2S)-2-isopropyl-3-oxosuccinate  (mitochondrion)
   Genes: KLMA_20483

48. (2S)-2-isopropyl-3-oxosuccinate[m]=>4-methyl-2-oxopentanoate[m]+carbon dioxide[m]
   H+ + (2S)-2-isopropyl-3-oxosuccinate => carbon dioxide + 4-methyl-2-oxopentanoate  (mitochondrion)
   Genes: KLMA_20483

49. 3-Isopropylmalate:NAD+ oxidoreductase
   H+ + NADH + (2S)-2-isopropyl-3-oxosuccinate => NAD + (2R,3S)-3-isopropylmalate  (mitochondrion)
   Genes: KLMA_20483

50. acetyl-CoA:3-methyl-2-oxobutanoate C-acetyltransferase (thioester-hydrolysing, carboxymethyl-forming);
   H2O + acetyl-CoA + 3-methyl-2-oxobutanoate => H+ + coenzyme A + 2-isopropylmalate  (mitochondrion)
   Genes: KLMA_60226

51. 5,10-Methylenetetrahydrofolate:3-methyl-2-oxobutanoate hydroxymethyltransferase
   2 H+ + H2O + 5,10-methylenetetrahydrofolate + 3-methyl-2-oxobutanoate => THF + 2-dehydropantoate  (mitochondrion)
   Genes: KLMA_10804

52. glycine synthase;
   NAD + L-glycine + THF => carbon dioxide + 2 H+ + NADH + 5,10-methylenetetrahydrofolate + ammonium  (mitochondrion)
   Genes: KLMA_50231

53. 5,10-Methylenetetrahydrofolate:glycine hydroxymethyltransferase
   2 H+ + H2O + 5,10-methylenetetrahydrofolate + L-glycine => THF + L-serine  (mitochondrion)
   Genes: KLMA_50050

54. 5,10-Methylenetetrahydrofolate:glycine hydroxymethyltransferase
   THF + L-serine => 2 H+ + H2O + 5,10-methylenetetrahydrofolate + L-glycine  (mitochondrion)
   Genes: KLMA_50050

55. 5,10-Methylenetetrahydrofolate:glycine hydroxymethyltransferase
   2 H+ + H2O + 5,10-methylenetetrahydrofolate + L-glycine => THF + L-serine  (mitochondrion)
   Genes: KLMA_20305

56. 5,10-Methylenetetrahydrofolate:glycine hydroxymethyltransferase
   THF + L-serine => 2 H+ + H2O + 5,10-methylenetetrahydrofolate + L-glycine  (mitochondrion)
   Genes: KLMA_20305

57. 5,10-methylenetetrahydrofolate:NADP+ oxidoreductase
   NADP(+) + 5,10-methylenetetrahydrofolate => NADPH + 5,10-methenyl-THF  (mitochondrion)
   Genes: KLMA_60087

58. 5,10-methylenetetrahydrofolate:NADP+ oxidoreductase
   NADPH + 5,10-methenyl-THF => NADP(+) + 5,10-methylenetetrahydrofolate  (mitochondrion)
   Genes: KLMA_60087

59. 5,10-methylenetetrahydrofolate:NADP+ oxidoreductase
   NADP(+) + 5,10-methylenetetrahydrofolate => NADPH + 5,10-methenyl-THF  (mitochondrion)
   Genes: KLMA_70359

60. 5,10-methylenetetrahydrofolate:NADP+ oxidoreductase
   NADPH + 5,10-methenyl-THF => NADP(+) + 5,10-methylenetetrahydrofolate  (mitochondrion)
   Genes: KLMA_70359

61. Isocitrate:NADP+ oxidoreductase
   2 H+ + NADP(+) + isocitrate => NADPH + oxalosuccinate  (mitochondrion)
   Genes: KLMA_30149

62. oxalosuccinate carboxy-lyase (2-oxoglutarate-forming)
   oxalosuccinate => carbon dioxide + 2 H+ + 2-oxoglutarate  (mitochondrion)
   Genes: KLMA_30149

63. L-Isoleucine:2-oxoglutarate aminotransferase
   2-oxoglutarate + L-isoleucine => L-glutamate + (S)-3-methyl-2-oxopentanoate  (mitochondrion)
   Genes: KLMA_10514

64. L-Isoleucine:2-oxoglutarate aminotransferase
   L-glutamate + (S)-3-methyl-2-oxopentanoate => 2-oxoglutarate + L-isoleucine  (mitochondrion)
   Genes: KLMA_10514

65. acetyl-CoA:2-oxoglutarate C-acetyltransferase (thioester-hydrolysing, carboxymethyl forming)
   H2O + acetyl-CoA + 2-oxoglutarate => H+ + coenzyme A + homocitrate  (mitochondrion)
   Genes: KLMA_10771

66. 2-Hydroxybutane-1,2,4-tricarboxylate hydro-lyase
   homocitrate => H2O + but-1-ene-1,2,4-tricarboxylic acid  (mitochondrion)
   Genes: KLMA_30527

67. 2-Hydroxybutane-1,2,4-tricarboxylate hydro-lyase
   H2O + but-1-ene-1,2,4-tricarboxylic acid => homocitrate  (mitochondrion)
   Genes: KLMA_30527

68. Homoisocitrate hydro-lyase
   H2O + but-1-ene-1,2,4-tricarboxylic acid => homoisocitrate  (mitochondrion)
   Genes: KLMA_30527

69. (1R,2S)-1-hydroxybutane-1,2,4-tricarboxylate:NAD+ oxidoreductase (decarboxylating)
   NAD + homoisocitrate => carbon dioxide + NADH + 2-oxoadipic acid  (mitochondrion)
   Genes: KLMA_80130

70. 2-Oxoadipate:lipoamde 2-oxidoreductase(decarboxylating and acceptor-succinylating)
   2 H+ + enzyme N6-(lipoyl)lysine + 2-oxoadipic acid => carbon dioxide + [dihydrolipoyllysine-residue succinyltransferase] S-glutaryldihydrolipoyllysine  (mitochondrion)
   Genes: KLMA_60541

71. Glutaryl-CoA:dihydrolipoamide S-succinyltransferase
   coenzyme A + [dihydrolipoyllysine-residue succinyltransferase] S-glutaryldihydrolipoyllysine => enzyme N6-(dihydrolipoyl)lysine + glutaryl-CoA  (mitochondrion)
   Genes: KLMA_50493

72. Glutaryl-CoA:dihydrolipoamide S-succinyltransferase
   enzyme N6-(dihydrolipoyl)lysine + glutaryl-CoA => coenzyme A + [dihydrolipoyllysine-residue succinyltransferase] S-glutaryldihydrolipoyllysine  (mitochondrion)
   Genes: KLMA_50493

73. acetyl-CoA:enzyme N6-(dihydrolipoyl)lysine S-acetyltransferase
   acetyl-CoA + enzyme N6-(dihydrolipoyl)lysine => [dihydrolipoyllysine-residue acetyltransferase] S-acetyldihydrolipoyllysine + coenzyme A  (mitochondrion)
   Genes: KLMA_60529

74. acetyl-CoA:enzyme N6-(dihydrolipoyl)lysine S-acetyltransferase
   [dihydrolipoyllysine-residue acetyltransferase] S-acetyldihydrolipoyllysine + coenzyme A => acetyl-CoA + enzyme N6-(dihydrolipoyl)lysine  (mitochondrion)
   Genes: KLMA_60529

75. acetyl-CoA:oxaloacetate C-acetyltransferase (thioester-hydrolysing)
   H2O + acetyl-CoA + oxaloacetate => H+ + coenzyme A + citrate  (mitochondrion)
   Genes: KLMA_20105

76. citrate hydro-lyase (cis-aconitate-forming)
   citrate => H2O + cis-aconitate  (mitochondrion)
   Genes: KLMA_10153

77. citrate hydro-lyase (cis-aconitate-forming)
   H2O + cis-aconitate => citrate  (mitochondrion)
   Genes: KLMA_10153

78. citrate hydro-lyase (cis-aconitate-forming)
   citrate => H2O + cis-aconitate  (mitochondrion)
   Genes: KLMA_30312

79. citrate hydro-lyase (cis-aconitate-forming)
   H2O + cis-aconitate => citrate  (mitochondrion)
   Genes: KLMA_30312

80. isocitrate hydro-lyase (cis-aconitate-forming)
   H2O + cis-aconitate => isocitrate  (mitochondrion)
   Genes: KLMA_10153

81. Isocitrate:NAD+ oxidoreductase (decarboxylating)
   NAD + isocitrate => carbon dioxide + NADH + 2-oxoglutarate  (mitochondrion)
   Genes: KLMA_80139

82. acetyl-CoA:2-oxoglutarate C-acetyltransferase (thioester-hydrolysing, carboxymethyl forming)
   H2O + acetyl-CoA + 2-oxoglutarate => H+ + coenzyme A + homocitrate  (mitochondrion)
   Genes: KLMA_60493

83. L-erythro-4-hydroxyglutamate:2-oxoglutarate aminotransferase
   2-oxoglutarate + erythro-4-hydroxy-L-glutamic acid => H+ + L-glutamate + D-4-hydroxy-2-oxoglutarate  (mitochondrion)
   Genes: KLMA_20153

84. L-Glutamate 5-semialdehyde:NAD+ oxidoreductase
   2 H+ + NADH + L-glutamate => H2O + NAD + L-glutamic 5-semialdehyde  (mitochondrion)
   Genes: KLMA_30424

85. L-Glutamate 5-semialdehyde:NAD+ oxidoreductase
   H2O + NAD + L-glutamic 5-semialdehyde => 2 H+ + NADH + L-glutamate  (mitochondrion)
   Genes: KLMA_30424

86. acetyl-CoA:L-glutamate N-acetyltransferase
   acetyl-CoA + L-glutamate => H+ + coenzyme A + N-acetyl-L-glutamate  (mitochondrion)
   Genes: KLMA_20817

87. ATP:N-acetyl-L-glutamate 5-phosphotransferase
   ATP + N-acetyl-L-glutamate => ADP + N-acetyl-L-gamma-glutamyl phosphate  (mitochondrion)
   Genes: KLMA_70175

88. N-Acetyl-L-glutamate-5-semialdehyde:NADP+ 5-oxidoreductase (phosphrylating)
   H+ + NADPH + N-acetyl-L-gamma-glutamyl phosphate => NADP(+) + phosphate + 2-acetamido-5-oxopentanoate  (mitochondrion)
   Genes: KLMA_70175

89. N2-Acetyl-L-ornithine:2-oxoglutarate aminotransferase
   L-glutamate + 2-acetamido-5-oxopentanoate => 2-oxoglutarate + N(2)-acetyl-L-ornithine  (mitochondrion)
   Genes: KLMA_80395

90. L-erythro-4-hydroxyglutamate:2-oxoglutarate aminotransferase
   2-oxoglutarate + erythro-4-hydroxy-L-glutamic acid => H+ + L-glutamate + D-4-hydroxy-2-oxoglutarate  (mitochondrion)
   Genes: KLMA_40083

91. acetyl-CoA:L-glutamate N-acetyltransferase
   acetyl-CoA + L-glutamate => H+ + coenzyme A + N-acetyl-L-glutamate  (mitochondrion)
   Genes: KLMA_60181

92. N2-Acetyl-L-ornithine:L-glutamate N-acetyltransferase
   L-glutamate + N(2)-acetyl-L-ornithine => H+ + N-acetyl-L-glutamate + L-ornithine  (mitochondrion)
   Genes: KLMA_60181

93. L-Kynurenine:2-oxoglutarate aminotransferase
   L-glutamate + 4-(2-aminophenyl)-2,4-dioxobutanoate => H+ + 2-oxoglutarate + L-kynurenine  (mitochondrion)
   Genes: KLMA_50067

94. 3-Hydroxy-L-kynurenine:2-oxoglutarate aminotransferase
   2-oxoglutarate + 3-hydroxy-L-kynurenine => L-glutamate + 4-(2-amino-3-hydroxyphenyl)-2,4-dioxobutanoate  (mitochondrion)
   Genes: KLMA_50067

95. L-glutamate:tRNA(Glu) ligase (AMP-forming)
   ATP + L-glutamate + tRNA(Glu), mitochondrial => diphosphate + AMP + Glu-tRNA(Glu)  (mitochondrion)
   Genes: KLMA_30709

96. L-glutamate:tRNA(Glu) ligase (AMP-forming)
   ATP + L-glutamate + tRNA(Glu), mitochondrial => diphosphate + AMP + Glu-tRNA(Glu)  (mitochondrion)
   Genes: KLMA_20351

97. L-Kynurenine:2-oxoglutarate aminotransferase
   H+ + 2-oxoglutarate + L-kynurenine => L-glutamate + 4-(2-aminophenyl)-2,4-dioxobutanoate  (mitochondrion)
   Genes: KLMA_50067

98. (S)-Lactaldehyde:NADP+ oxidoreductase
   NADP(+) + (S)-lactaldehyde => H+ + NADPH + methylglyoxal  (mitochondrion)
   Genes: KLMA_30018

99. (R)-Lactaldehyde:NAD+ oxidoreductase
   H+ + NADH + methylglyoxal => NAD + (R)-lactaldehyde  (mitochondrion)
   Genes: KLMA_10097

100. (R)-Lactaldehyde:NAD+ oxidoreductase
   NAD + (R)-lactaldehyde => H+ + NADH + methylglyoxal  (mitochondrion)
   Genes: KLMA_10097

101. (R)-S-Lactoylglutathione methylglyoxal-lyase (isomerizing)
   glutathione + methylglyoxal => (R)-S-lactoylglutathione  (mitochondrion)
   Genes: KLMA_60462

102. (R)-S-Lactoylglutathione hydrolase
   H2O + (R)-S-lactoylglutathione => H+ + (R)-lactate + glutathione  (mitochondrion)
   Genes: KLMA_30243

103. (R)-Lactate:ferricytochrome-c 2-oxidoreductase
   2 ferricytochrome c + (R)-lactate => 2 H+ + pyruvate + 2 ferrocytochrome c  (mitochondrion)
   Genes: KLMA_10649

104. ferrocytochrome-c:hydrogen-peroxide oxidoreductase
   2 H+ + 2 ferrocytochrome c + hydrogen peroxide => 2 H2O + 2 ferricytochrome c  (mitochondrion)
   Genes: KLMA_50260

105. (S)-Lactate:ferricytochrome-c 2-oxidoreductase
   (S)-lactate + 2 ferricytochrome c => 2 H+ + pyruvate + 2 ferrocytochrome c  (mitochondrion)
   Genes: KLMA_10621

106. pyruvate:2-oxobutanoate acetaldehydetransferase (decarboxylating)
   H+ + pyruvate + 2-oxobutanoate => carbon dioxide + (S)-2-acetyl-2-hydroxybutanoate  (mitochondrion)
   Genes: KLMA_30148 and KLMA_30105

107. (S)-2-Aceto-2-hydroxybutanoate:NADP+ oxidoreductase (isomerizing)
   (S)-2-acetyl-2-hydroxybutanoate => (R)-3-hydroxy-3-methyl-2-oxopentanoate  (mitochondrion)
   Genes: KLMA_30631

108. (R)-2,3-Dihydroxy-3-methylpentanoate:NADP+ oxidoreductase (isomerizing)
   H+ + NADPH + (R)-3-hydroxy-3-methyl-2-oxopentanoate => NADP(+) + (2R,3R)-2,3-dihydroxy-3-methylpentanoate  (mitochondrion)
   Genes: KLMA_30631

109. (R)-2,3-Dihydroxy-3-methylpentanoate:NADP+ oxidoreductase (isomerizing)
   NADP(+) + (2R,3R)-2,3-dihydroxy-3-methylpentanoate => H+ + NADPH + (R)-3-hydroxy-3-methyl-2-oxopentanoate  (mitochondrion)
   Genes: KLMA_30631

110. (S)-2-Aceto-2-hydroxybutanoate:NADP+ oxidoreductase (isomerizing)
   (R)-3-hydroxy-3-methyl-2-oxopentanoate => (S)-2-acetyl-2-hydroxybutanoate  (mitochondrion)
   Genes: KLMA_30631

111. (R)-2,3-Dihydroxy-3-methylpentanoate hydro-lyase
   (2R,3R)-2,3-dihydroxy-3-methylpentanoate => H2O + (S)-3-methyl-2-oxopentanoate  (mitochondrion)
   Genes: KLMA_40259

112. (S)-Lactaldehyde:NADP+ oxidoreductase
   NADP(+) + (S)-lactaldehyde => H+ + NADPH + methylglyoxal  (mitochondrion)
   Genes: KLMA_60481

113. (S)-Lactaldehyde:NADP+ oxidoreductase
   H+ + NADPH + methylglyoxal => NADP(+) + (S)-lactaldehyde  (mitochondrion)
   Genes: KLMA_30018

114. Butyryl-[acyl-carrier protein]:malonyl-CoA C-acyltransferase(decarboxylating, oxoacyl- and enoyl-reducing and thioester-hydrolysing)
   NADP(+) + butyryl-[acp] => H+ + NADPH + but-2-enoyl-[acp]  (mitochondrion)
   Genes: KLMA_60271

115. (3R)-3-Hydroxybutanoyl-[acyl-carrier-protein] hydro-lyase
   H2O + but-2-enoyl-[acp] => (3R)-3-hydroxybutanoyl-[acp]  (mitochondrion)
   Genes: KLMA_40526

116. (3R)-3-Hydroxybutanoyl-[acyl-carrier-protein] hydro-lyase
   (3R)-3-hydroxybutanoyl-[acp] => H2O + but-2-enoyl-[acp]  (mitochondrion)
   Genes: KLMA_40526

117. Butyryl-[acyl-carrier protein]:malonyl-CoA C-acyltransferase(decarboxylating, oxoacyl- and enoyl-reducing)
   H+ + NADH + but-2-enoyl-[acp] => NAD + butyryl-[acp]  (mitochondrion)
   Genes: KLMA_40526

118. Butyryl-[acyl-carrier protein]:malonyl-CoA C-acyltransferase(decarboxylating, oxoacyl- and enoyl-reducing)
   NAD + butyryl-[acp] => H+ + NADH + but-2-enoyl-[acp]  (mitochondrion)
   Genes: KLMA_40526

119. Butyryl-[acyl-carrier protein]:malonyl-CoA C-acyltransferase(decarboxylating, oxoacyl- and enoyl-reducing)
   H+ + NADH + but-2-enoyl-[acp] => NAD + butyryl-[acp]  (mitochondrion)
   Genes: KLMA_70219

120. Butyryl-[acyl-carrier protein]:malonyl-CoA C-acyltransferase(decarboxylating, oxoacyl- and enoyl-reducing)
   NAD + butyryl-[acp] => H+ + NADH + but-2-enoyl-[acp]  (mitochondrion)
   Genes: KLMA_70219

121. Butyryl-[acyl-carrier protein]:malonyl-CoA C-acyltransferase(decarboxylating, oxoacyl- and enoyl-reducing and thioester-hydrolysing)
   H+ + NADPH + but-2-enoyl-[acp] => NADP(+) + butyryl-[acp]  (mitochondrion)
   Genes: KLMA_60271

122. (3R)-3-Hydroxybutanoyl-[acyl-carrier protein]:NADP+ oxidoreductase
   NADP(+) + (3R)-3-hydroxybutanoyl-[acp] => H+ + NADPH + acetoacetyl-[acp]  (mitochondrion)
   Genes: KLMA_70219

123. (3R)-3-Hydroxybutanoyl-[acyl-carrier protein]:NADP+ oxidoreductase
   H+ + NADPH + acetoacetyl-[acp] => NADP(+) + (3R)-3-hydroxybutanoyl-[acp]  (mitochondrion)
   Genes: KLMA_70219

124. (3R)-3-Hydroxydecanoyl-[acyl-carrier-protein]:NADP+ oxidoreductase
   NADP(+) + (3R)-3-hydroxydecanoyl-[acp] => H+ + NADPH + 3-oxodecanoyl-[acp]  (mitochondrion)
   Genes: KLMA_70219

125. (3R)-3-Hydroxydecanoyl-[acyl-carrier-protein]:NADP+ oxidoreductase
   H+ + NADPH + 3-oxodecanoyl-[acp] => NADP(+) + (3R)-3-hydroxydecanoyl-[acp]  (mitochondrion)
   Genes: KLMA_70219

126. Dodecanoyl-[acyl-carrier protein]: malonyl-CoA C-acyltransferase(decarboxylating, oxoacyl- and enoyl-reducing and thioester-hydrolysing)
   NADP(+) + dodecanoyl-[acp] => H+ + NADPH + trans-dodec-2-enoyl-[acp]  (mitochondrion)
   Genes: KLMA_60271

127. Dodecanoyl-[acyl-carrier protein]:malonyl-CoA C-acyltransferase(decarboxylating, oxoacyl- and enoyl-reducing)
   H+ + NADH + trans-dodec-2-enoyl-[acp] => NAD + dodecanoyl-[acp]  (mitochondrion)
   Genes: KLMA_40526

128. Dodecanoyl-[acyl-carrier protein]:malonyl-CoA C-acyltransferase(decarboxylating, oxoacyl- and enoyl-reducing)
   NAD + dodecanoyl-[acp] => H+ + NADH + trans-dodec-2-enoyl-[acp]  (mitochondrion)
   Genes: KLMA_40526

129. Dodecanoyl-[acyl-carrier protein]:malonyl-CoA C-acyltransferase(decarboxylating, oxoacyl- and enoyl-reducing)
   H+ + NADH + trans-dodec-2-enoyl-[acp] => NAD + dodecanoyl-[acp]  (mitochondrion)
   Genes: KLMA_70219

130. Dodecanoyl-[acyl-carrier protein]:malonyl-CoA C-acyltransferase(decarboxylating, oxoacyl- and enoyl-reducing)
   NAD + dodecanoyl-[acp] => H+ + NADH + trans-dodec-2-enoyl-[acp]  (mitochondrion)
   Genes: KLMA_70219

131. Dodecanoyl-[acyl-carrier protein]: malonyl-CoA C-acyltransferase(decarboxylating, oxoacyl- and enoyl-reducing and thioester-hydrolysing)
   H+ + NADPH + trans-dodec-2-enoyl-[acp] => NADP(+) + dodecanoyl-[acp]  (mitochondrion)
   Genes: KLMA_60271

132. Hexanoyl-[acyl-carrier protein]:oxoacyl- and enoyl-reducing and thioester-hydrolysing)
   NADP(+) + hexanoyl-[acp] => H+ + NADPH + trans-hex-2-enoyl-[acp]  (mitochondrion)
   Genes: KLMA_60271

133. (3R)-3-Hydroxybutanoyl-[acyl-carrier-protein] hydro-lyase
   H2O + trans-hex-2-enoyl-[acp] => (R)-3-hydroxyhexanoyl-[acp]  (mitochondrion)
   Genes: KLMA_40526

134. (3R)-3-Hydroxybutanoyl-[acyl-carrier-protein] hydro-lyase
   (R)-3-hydroxyhexanoyl-[acp] => H2O + trans-hex-2-enoyl-[acp]  (mitochondrion)
   Genes: KLMA_40526

135. (3R)-3-Hydroxybutanoyl-[acyl-carrier-protein] hydro-lyase
   H2O + trans-hex-2-enoyl-[acp] => (R)-3-hydroxyhexanoyl-[acp]  (mitochondrion)
   Genes: KLMA_70219

136. (3R)-3-Hydroxybutanoyl-[acyl-carrier-protein] hydro-lyase
   (R)-3-hydroxyhexanoyl-[acp] => H2O + trans-hex-2-enoyl-[acp]  (mitochondrion)
   Genes: KLMA_70219

137. Hexanoyl-[acyl-carrier protein]:malonyl-CoA C-acyltransferase(decarboxylating, oxoacyl- and enoyl-reducing)
   H+ + NADH + trans-hex-2-enoyl-[acp] => NAD + hexanoyl-[acp]  (mitochondrion)
   Genes: KLMA_40526

138. Hexanoyl-[acyl-carrier protein]:malonyl-CoA C-acyltransferase(decarboxylating, oxoacyl- and enoyl-reducing)
   NAD + hexanoyl-[acp] => H+ + NADH + trans-hex-2-enoyl-[acp]  (mitochondrion)
   Genes: KLMA_40526

139. Hexanoyl-[acyl-carrier protein]:malonyl-CoA C-acyltransferase(decarboxylating, oxoacyl- and enoyl-reducing)
   H+ + NADH + trans-hex-2-enoyl-[acp] => NAD + hexanoyl-[acp]  (mitochondrion)
   Genes: KLMA_70219

140. Hexanoyl-[acyl-carrier protein]:malonyl-CoA C-acyltransferase(decarboxylating, oxoacyl- and enoyl-reducing)
   NAD + hexanoyl-[acp] => H+ + NADH + trans-hex-2-enoyl-[acp]  (mitochondrion)
   Genes: KLMA_70219

141. Hexanoyl-[acyl-carrier protein]:oxoacyl- and enoyl-reducing and thioester-hydrolysing)
   H+ + NADPH + trans-hex-2-enoyl-[acp] => NADP(+) + hexanoyl-[acp]  (mitochondrion)
   Genes: KLMA_60271

142. Octanoyl-[acyl-carrier protein]:malonyl-CoA C-acyltransferase(decarboxylating, oxoacyl- and enoyl-reducing and thioester-hydrolysing)
   NADP(+) + octanoyl-ACP => H+ + NADPH + trans-oct-2-enoyl-[acp]  (mitochondrion)
   Genes: KLMA_60271

143. (3R)-3-Hydroxybutanoyl-[acyl-carrier-protein] hydro-lyase;
   H2O + trans-oct-2-enoyl-[acp] => (3R)-3-hydroxyoctanoyl-[acp]  (mitochondrion)
   Genes: KLMA_40526

144. (3R)-3-Hydroxybutanoyl-[acyl-carrier-protein] hydro-lyase;
   (3R)-3-hydroxyoctanoyl-[acp] => H2O + trans-oct-2-enoyl-[acp]  (mitochondrion)
   Genes: KLMA_40526

145. (3R)-3-Hydroxybutanoyl-[acyl-carrier-protein] hydro-lyase;
   H2O + trans-oct-2-enoyl-[acp] => (3R)-3-hydroxyoctanoyl-[acp]  (mitochondrion)
   Genes: KLMA_70219

146. (3R)-3-Hydroxybutanoyl-[acyl-carrier-protein] hydro-lyase;
   (3R)-3-hydroxyoctanoyl-[acp] => H2O + trans-oct-2-enoyl-[acp]  (mitochondrion)
   Genes: KLMA_70219

147. Octanoyl-[acyl-carrier protein]:malonyl-CoA C-acyltransferase(decarboxylating, oxoacyl- and enoyl-reducing)
   H+ + NADH + trans-oct-2-enoyl-[acp] => NAD + octanoyl-ACP  (mitochondrion)
   Genes: KLMA_40526

148. Octanoyl-[acyl-carrier protein]:malonyl-CoA C-acyltransferase(decarboxylating, oxoacyl- and enoyl-reducing)
   NAD + octanoyl-ACP => H+ + NADH + trans-oct-2-enoyl-[acp]  (mitochondrion)
   Genes: KLMA_40526

149. Octanoyl-[acyl-carrier protein]:malonyl-CoA C-acyltransferase(decarboxylating, oxoacyl- and enoyl-reducing)
   H+ + NADH + trans-oct-2-enoyl-[acp] => NAD + octanoyl-ACP  (mitochondrion)
   Genes: KLMA_70219

150. Octanoyl-[acyl-carrier protein]:malonyl-CoA C-acyltransferase(decarboxylating, oxoacyl- and enoyl-reducing)
   NAD + octanoyl-ACP => H+ + NADH + trans-oct-2-enoyl-[acp]  (mitochondrion)
   Genes: KLMA_70219

151. Octanoyl-[acyl-carrier protein]:malonyl-CoA C-acyltransferase(decarboxylating, oxoacyl- and enoyl-reducing and thioester-hydrolysing)
   H+ + NADPH + trans-oct-2-enoyl-[acp] => NADP(+) + octanoyl-ACP  (mitochondrion)
   Genes: KLMA_60271

152. Decanoyl-[acyl-carrier protein]:malonyl-CoA C-acyltransferase(decarboxylating, oxoacyl- and enoyl-reducing and thioester-hydrolysing)
   NADP(+) + decanoyl-[acp] => H+ + NADPH + trans-dec-2-enoyl-[acp]  (mitochondrion)
   Genes: KLMA_60271

153. (3R)-3-Hydroxybutanoyl-[acyl-carrier-protein] hydro-lyase
   H2O + trans-dec-2-enoyl-[acp] => (3R)-3-hydroxydecanoyl-[acp]  (mitochondrion)
   Genes: KLMA_40526

154. (3R)-3-Hydroxybutanoyl-[acyl-carrier-protein] hydro-lyase
   (3R)-3-hydroxydecanoyl-[acp] => H2O + trans-dec-2-enoyl-[acp]  (mitochondrion)
   Genes: KLMA_40526

155. (3R)-3-Hydroxybutanoyl-[acyl-carrier-protein] hydro-lyase
   H2O + trans-dec-2-enoyl-[acp] => (3R)-3-hydroxydecanoyl-[acp]  (mitochondrion)
   Genes: KLMA_70219

156. (3R)-3-Hydroxybutanoyl-[acyl-carrier-protein] hydro-lyase
   (3R)-3-hydroxydecanoyl-[acp] => H2O + trans-dec-2-enoyl-[acp]  (mitochondrion)
   Genes: KLMA_70219

157. Decanoyl-[acyl-carrier protein]:malonyl-CoA C-acyltransferase(decarboxylating, oxoacyl- and enoyl-reducing)
   H+ + NADH + trans-dec-2-enoyl-[acp] => NAD + decanoyl-[acp]  (mitochondrion)
   Genes: KLMA_40526

158. Decanoyl-[acyl-carrier protein]:malonyl-CoA C-acyltransferase(decarboxylating, oxoacyl- and enoyl-reducing)
   NAD + decanoyl-[acp] => H+ + NADH + trans-dec-2-enoyl-[acp]  (mitochondrion)
   Genes: KLMA_40526

159. Decanoyl-[acyl-carrier protein]:malonyl-CoA C-acyltransferase(decarboxylating, oxoacyl- and enoyl-reducing)
   H+ + NADH + trans-dec-2-enoyl-[acp] => NAD + decanoyl-[acp]  (mitochondrion)
   Genes: KLMA_70219

160. Decanoyl-[acyl-carrier protein]:malonyl-CoA C-acyltransferase(decarboxylating, oxoacyl- and enoyl-reducing)
   NAD + decanoyl-[acp] => H+ + NADH + trans-dec-2-enoyl-[acp]  (mitochondrion)
   Genes: KLMA_70219

161. Decanoyl-[acyl-carrier protein]:malonyl-CoA C-acyltransferase(decarboxylating, oxoacyl- and enoyl-reducing and thioester-hydrolysing)
   H+ + NADPH + trans-dec-2-enoyl-[acp] => NADP(+) + decanoyl-[acp]  (mitochondrion)
   Genes: KLMA_60271

162. Tetradecanoyl-[acyl-carrier protein]:malonyl-CoA C-acyltransferase(decarboxylating, oxoacyl- and enoyl-reducing and thioester-hydrolysing)
   NADP(+) + tetradecanoyl-[acp] => H+ + NADPH + trans-tetradec-2-enoyl-[acp]  (mitochondrion)
   Genes: KLMA_60271

163. (3R)-3-Hydroxypalmitoyl-[acyl-carrier-protein] hydro-lyase
   H2O + trans-tetradec-2-enoyl-[acp] => (3R)-3-hydroxytetradecanoyl-[acp]  (mitochondrion)
   Genes: KLMA_40526

164. (3R)-3-Hydroxypalmitoyl-[acyl-carrier-protein] hydro-lyase
   (3R)-3-hydroxytetradecanoyl-[acp] => H2O + trans-tetradec-2-enoyl-[acp]  (mitochondrion)
   Genes: KLMA_40526

165. (3R)-3-Hydroxypalmitoyl-[acyl-carrier-protein] hydro-lyase
   H2O + trans-tetradec-2-enoyl-[acp] => (3R)-3-hydroxytetradecanoyl-[acp]  (mitochondrion)
   Genes: KLMA_70219

166. (3R)-3-Hydroxypalmitoyl-[acyl-carrier-protein] hydro-lyase
   (3R)-3-hydroxytetradecanoyl-[acp] => H2O + trans-tetradec-2-enoyl-[acp]  (mitochondrion)
   Genes: KLMA_70219

167. Tetradecanoyl-[acyl-carrier protein]:malonyl-CoA C-acyltransferase(decarboxylating, oxoacyl- and enoyl-reducing)
   H+ + NADH + trans-tetradec-2-enoyl-[acp] => NAD + tetradecanoyl-[acp]  (mitochondrion)
   Genes: KLMA_40526

168. Tetradecanoyl-[acyl-carrier protein]:malonyl-CoA C-acyltransferase(decarboxylating, oxoacyl- and enoyl-reducing)
   NAD + tetradecanoyl-[acp] => H+ + NADH + trans-tetradec-2-enoyl-[acp]  (mitochondrion)
   Genes: KLMA_40526

169. Tetradecanoyl-[acyl-carrier protein]:malonyl-CoA C-acyltransferase(decarboxylating, oxoacyl- and enoyl-reducing)
   H+ + NADH + trans-tetradec-2-enoyl-[acp] => NAD + tetradecanoyl-[acp]  (mitochondrion)
   Genes: KLMA_70219

170. Tetradecanoyl-[acyl-carrier protein]:malonyl-CoA C-acyltransferase(decarboxylating, oxoacyl- and enoyl-reducing)
   NAD + tetradecanoyl-[acp] => H+ + NADH + trans-tetradec-2-enoyl-[acp]  (mitochondrion)
   Genes: KLMA_70219

171. Tetradecanoyl-[acyl-carrier protein]:malonyl-CoA C-acyltransferase(decarboxylating, oxoacyl- and enoyl-reducing and thioester-hydrolysing)
   H+ + NADPH + trans-tetradec-2-enoyl-[acp] => NADP(+) + tetradecanoyl-[acp]  (mitochondrion)
   Genes: KLMA_60271

172. Hexadecanoyl-[acyl-carrier protein:malonyl-CoA C-acyltransferase(decarboxylating, oxoacyl- and enoyl-reducing and thioester-hydrolysing)
   NADP(+) + hexadecanoyl-[acp] => H+ + NADPH + trans-hexadec-2-enoyl-[acp]  (mitochondrion)
   Genes: KLMA_60271

173. (3R)-3-Hydroxypalmitoyl-[acyl-carrier-protein] hydro-lyase
   H2O + trans-hexadec-2-enoyl-[acp] => (3R)-3-hydroxypalmitoyl-[acp]  (mitochondrion)
   Genes: KLMA_40526

174. (3R)-3-Hydroxypalmitoyl-[acyl-carrier-protein] hydro-lyase
   (3R)-3-hydroxypalmitoyl-[acp] => H2O + trans-hexadec-2-enoyl-[acp]  (mitochondrion)
   Genes: KLMA_40526

175. (3R)-3-Hydroxypalmitoyl-[acyl-carrier-protein] hydro-lyase
   H2O + trans-hexadec-2-enoyl-[acp] => (3R)-3-hydroxypalmitoyl-[acp]  (mitochondrion)
   Genes: KLMA_70219

176. (3R)-3-Hydroxypalmitoyl-[acyl-carrier-protein] hydro-lyase
   (3R)-3-hydroxypalmitoyl-[acp] => H2O + trans-hexadec-2-enoyl-[acp]  (mitochondrion)
   Genes: KLMA_70219

177. Hexadecanoyl-[acyl-carrier protein]:malonyl-CoA C-acyltransferase(decarboxylating, oxoacyl- and enoyl-reducing)
   H+ + NADH + trans-hexadec-2-enoyl-[acp] => NAD + hexadecanoyl-[acp]  (mitochondrion)
   Genes: KLMA_40526

178. Hexadecanoyl-[acyl-carrier protein]:malonyl-CoA C-acyltransferase(decarboxylating, oxoacyl- and enoyl-reducing)
   NAD + hexadecanoyl-[acp] => H+ + NADH + trans-hexadec-2-enoyl-[acp]  (mitochondrion)
   Genes: KLMA_40526

179. Hexadecanoyl-[acyl-carrier protein]:malonyl-CoA C-acyltransferase(decarboxylating, oxoacyl- and enoyl-reducing)
   H+ + NADH + trans-hexadec-2-enoyl-[acp] => NAD + hexadecanoyl-[acp]  (mitochondrion)
   Genes: KLMA_70219

180. Hexadecanoyl-[acyl-carrier protein]:malonyl-CoA C-acyltransferase(decarboxylating, oxoacyl- and enoyl-reducing)
   NAD + hexadecanoyl-[acp] => H+ + NADH + trans-hexadec-2-enoyl-[acp]  (mitochondrion)
   Genes: KLMA_70219

181. Hexadecanoyl-[acyl-carrier protein:malonyl-CoA C-acyltransferase(decarboxylating, oxoacyl- and enoyl-reducing and thioester-hydrolysing)
   H+ + NADPH + trans-hexadec-2-enoyl-[acp] => NADP(+) + hexadecanoyl-[acp]  (mitochondrion)
   Genes: KLMA_60271

182. hexadecanoyl-CoA:NADP+ trans-2-oxidoreductase;
   NADP(+) + palmitoyl-CoA => H+ + NADPH + hexadec-2-enoyl-CoA  (mitochondrion)
   Genes: KLMA_60271

183. hexadecanoyl-CoA:NADP+ trans-2-oxidoreductase;
   H+ + NADPH + hexadec-2-enoyl-CoA => NADP(+) + palmitoyl-CoA  (mitochondrion)
   Genes: KLMA_60271

184. trans-Dec-2-enoyl-CoA reductase
   NADP(+) + decanoyl-CoA => H+ + NADPH + trans-dec-2-enoyl-CoA  (mitochondrion)
   Genes: KLMA_60271

185. (S)-Hydroxydecanoyl-CoA hydro-lyase
   H2O + trans-dec-2-enoyl-CoA => (R)-3-hydroxydecanoyl-CoA  (mitochondrion)
   Genes: KLMA_70426

186. (S)-hydroxydecanoyl-CoA:NAD+ oxidoreductase
   NAD + (R)-3-hydroxydecanoyl-CoA => H+ + NADH + 3-oxodecanoyl-CoA  (mitochondrion)
   Genes: KLMA_70426

187. (S)-hydroxydecanoyl-CoA:NAD+ oxidoreductase
   H+ + NADH + 3-oxodecanoyl-CoA => NAD + (R)-3-hydroxydecanoyl-CoA  (mitochondrion)
   Genes: KLMA_70426

188. (S)-hydroxydecanoyl-CoA:NAD+ oxidoreductase
   NAD + (R)-3-hydroxydecanoyl-CoA => H+ + NADH + 3-oxodecanoyl-CoA  (mitochondrion)
   Genes: KLMA_30357

189. (S)-hydroxydecanoyl-CoA:NAD+ oxidoreductase
   H+ + NADH + 3-oxodecanoyl-CoA => NAD + (R)-3-hydroxydecanoyl-CoA  (mitochondrion)
   Genes: KLMA_30357

190. (S)-Hydroxydecanoyl-CoA hydro-lyase
   (R)-3-hydroxydecanoyl-CoA => H2O + trans-dec-2-enoyl-CoA  (mitochondrion)
   Genes: KLMA_70426

191. trans-Dec-2-enoyl-CoA reductase
   H+ + NADPH + trans-dec-2-enoyl-CoA => NADP(+) + decanoyl-CoA  (mitochondrion)
   Genes: KLMA_60271

192. trans-Dodec-2-enoyl-CoA reductase
   NADP(+) + lauroyl-CoA => H+ + NADPH + trans-dodec-2-enoyl-CoA  (mitochondrion)
   Genes: KLMA_60271

193. (S)-3-Hydroxydodecanoyl-CoA hydro-lyase
   H2O + trans-dodec-2-enoyl-CoA => (R)-3-hydroxylauroyl-CoA  (mitochondrion)
   Genes: KLMA_70426

194. (S)-3-Hydroxydodecanoyl-CoA hydro-lyase
   (R)-3-hydroxylauroyl-CoA => H2O + trans-dodec-2-enoyl-CoA  (mitochondrion)
   Genes: KLMA_70426

195. trans-Dodec-2-enoyl-CoA reductase
   H+ + NADPH + trans-dodec-2-enoyl-CoA => NADP(+) + lauroyl-CoA  (mitochondrion)
   Genes: KLMA_60271

196. trans-Hex-2-enoyl-CoA reductase
   NADP(+) + hexanoyl-CoA => H+ + NADPH + trans-hex-2-enoyl-CoA  (mitochondrion)
   Genes: KLMA_60271

197. (S)-Hydroxyhexanoyl-CoA hydro-lyase
   H2O + trans-hex-2-enoyl-CoA => (S)-hydroxyhexanoyl-CoA  (mitochondrion)
   Genes: KLMA_70426

198. (S)-hydroxyhexanoyl-CoA:NAD+ oxidoreductase
   NAD + (S)-hydroxyhexanoyl-CoA => H+ + NADH + 3-oxohexanoyl-CoA  (mitochondrion)
   Genes: KLMA_70426

199. (S)-hydroxyhexanoyl-CoA:NAD+ oxidoreductase
   H+ + NADH + 3-oxohexanoyl-CoA => NAD + (S)-hydroxyhexanoyl-CoA  (mitochondrion)
   Genes: KLMA_70426

200. (S)-hydroxyhexanoyl-CoA:NAD+ oxidoreductase
   NAD + (S)-hydroxyhexanoyl-CoA => H+ + NADH + 3-oxohexanoyl-CoA  (mitochondrion)
   Genes: KLMA_30357

201. (S)-hydroxyhexanoyl-CoA:NAD+ oxidoreductase
   H+ + NADH + 3-oxohexanoyl-CoA => NAD + (S)-hydroxyhexanoyl-CoA  (mitochondrion)
   Genes: KLMA_30357

202. (S)-Hydroxyhexanoyl-CoA hydro-lyase
   (S)-hydroxyhexanoyl-CoA => H2O + trans-hex-2-enoyl-CoA  (mitochondrion)
   Genes: KLMA_70426

203. trans-Hex-2-enoyl-CoA reductase
   H+ + NADPH + trans-hex-2-enoyl-CoA => NADP(+) + hexanoyl-CoA  (mitochondrion)
   Genes: KLMA_60271

204. trans-Oct-2-enoyl-CoA reductase
   NADP(+) + octanoyl-CoA => H+ + NADPH + trans-oct-2-enoyl-CoA  (mitochondrion)
   Genes: KLMA_60271

205. (S)-Hydroxyoctanoyl-CoA hydro-lyase
   H2O + trans-oct-2-enoyl-CoA => (S)-3-hydroxyoctanoyl-CoA  (mitochondrion)
   Genes: KLMA_70426

206. (S)-hydroxyoctanoyl-CoA:NAD+ oxidoreductase
   NAD + (S)-3-hydroxyoctanoyl-CoA => H+ + NADH + 3-oxooctanoyl-CoA  (mitochondrion)
   Genes: KLMA_70426

207. (S)-hydroxyoctanoyl-CoA:NAD+ oxidoreductase
   H+ + NADH + 3-oxooctanoyl-CoA => NAD + (S)-3-hydroxyoctanoyl-CoA  (mitochondrion)
   Genes: KLMA_70426

208. (S)-hydroxyoctanoyl-CoA:NAD+ oxidoreductase
   NAD + (S)-3-hydroxyoctanoyl-CoA => H+ + NADH + 3-oxooctanoyl-CoA  (mitochondrion)
   Genes: KLMA_30357

209. (S)-hydroxyoctanoyl-CoA:NAD+ oxidoreductase
   H+ + NADH + 3-oxooctanoyl-CoA => NAD + (S)-3-hydroxyoctanoyl-CoA  (mitochondrion)
   Genes: KLMA_30357

210. (S)-Hydroxyoctanoyl-CoA hydro-lyase
   (S)-3-hydroxyoctanoyl-CoA => H2O + trans-oct-2-enoyl-CoA  (mitochondrion)
   Genes: KLMA_70426

211. trans-Oct-2-enoyl-CoA reductase
   H+ + NADPH + trans-oct-2-enoyl-CoA => NADP(+) + octanoyl-CoA  (mitochondrion)
   Genes: KLMA_60271

212. trans-Tetradec-2-enoyl-CoA reductase
   NADP(+) + myristoyl-CoA => H+ + NADPH + trans-tetradec-2-enoyl-CoA  (mitochondrion)
   Genes: KLMA_60271